One subsystem of BO (cumbof/muODE), a genome-scale metabolic model of an organism or community that the file does not name: 3 reactions and 2 genes.

- H2O + NAD + AIR -> 4 H+ + NADH + 2 Formate + 4-Amino-5-phosphomethyl-2-methylpyrimidine in the cytosol. 4-amino-2-methyl-5-phosphomethylpyrimidine synthetase (EC 4.1.99.17), encoded by CP012938_1_967.
- H+ + ATP + 4-Amino-5-phosphomethyl-2-methylpyrimidine <-> ADP + 4-Amino-2-methyl-5-diphosphomethylpyrimidine in the cytosol. ATP:4-amino-2-methyl-5-phosphomethylpyrimidine phosphotransferase (EC 2.7.4.7), encoded by CP012938_1_816.
- S-Adenosyl-L-methionine + AIR -> 2 H+ + L-Methionine + Formate + 4-Amino-5-phosphomethyl-2-methylpyrimidine + 5'-Deoxyadenosine + CO in the cytosol. thiC (gene name) (EC 4.1.99.17), encoded by CP012938_1_967.

Subsystem: 4-amino-2-methyl-5-diphosphomethylpyrimidine biosynthesis